Vitamin B6 metabolism in Pelagibacterium halotolerans (strain JCM 15775 / CGMCC 1.7692 / B2)
Subsystem of Path2Models BMID000000141594, a genome-scale metabolic model of Pelagibacterium halotolerans (strain JCM 15775 / CGMCC 1.7692 / B2). It holds 15 reactions and 12 genes.
The model assigns no subsystems; reactions are grouped by the KEGG pathway of their KEGG reaction, so a group may be only a fragment of its pathway. Arrows are two-way because the pipeline did not curate directions.

1. Pyridoxamine-5'-phosphate:oxygen oxidoreductase (deaminating) (MNXR4532_i), EC 1.4.3.5
   H2O + pyridoxamine 5'-phosphate(1-) + dioxygen <=> NH4(+) + pyridoxal 5'-phosphate + hydrogen peroxide  (intracellular)
   Genes: KKY_598 or MetaCyc_GJXT_597_MONOMER or MetaCyc_GJXT_2295_MONOMER
   KEGG R00277

2. Pyridoxamine:oxygen oxidoreductase (deaminating) (MNXR14875_i), EC 1.4.3.5
   H2O + dioxygen + pyridoxaminium(1+) <=> NH4(+) + hydrogen peroxide + pyridoxal  (intracellular)
   Genes: KKY_598
   KEGG R01710

3. Pyridoxine:oxygen oxidoreductase (deaminating) (MNXR4540_i), EC 1.1.3.12, 1.4.3.5
   dioxygen + pyridoxine <=> hydrogen peroxide + pyridoxal  (intracellular)
   Genes: KKY_598
   KEGG R01711

4. Pyridoxine:NADP+ 4-oxidoreductase (MNXR6914_i), EC 1.1.1.65
   H(+) + pyridoxal + NADPH <=> pyridoxine + NADP(+)  (intracellular)
   Genes: KKY_598
   KEGG R01708

5. ATP:pyridoxine 5'-phosphotransferase (MNXR4539_i), EC 2.7.1.-, 2.7.1.35
   H(+) + pyridoxine 5'-phosphate(2-) + ADP <=> ATP + pyridoxine  (intracellular)
   KEGG R01909

6. ATP:pyridoxal 5'-phosphotransferase (MNXR4538_i), EC 2.7.1.35
   H(+) + pyridoxal 5'-phosphate + ADP <=> ATP + pyridoxal  (intracellular)
   KEGG R00174

7. Pyridoxine 5-phosphate:oxygen oxidoreductase (MNXR4138_i), EC 1.4.3.5
   dioxygen + pyridoxine 5'-phosphate(2-) <=> pyridoxal 5'-phosphate + hydrogen peroxide  (intracellular)
   Genes: KKY_598 or MetaCyc_GJXT_597_MONOMER
   KEGG R00278

8. pyridoxine 5'-phosphate synthase (MNXR8716_i), EC 2.6.99.2
   H(+) + 2 H2O + pyridoxine 5'-phosphate(2-) + phosphate <=> 3-ammonio-2-oxopropyl phosphate(1-) + 1-deoxy-D-xylulose 5-phosphate(2-)  (intracellular)
   Genes: KKY_1934 or MetaCyc_GJXT_1929_MONOMER
   KEGG R05838

9. R07406 (MNXR60406_i), EC 1.1.1.262
   2 H(+) + (2S)-2-amino-3-oxo-4-(phosphonatooxy)butanoate <=> 3-ammonio-2-oxopropyl phosphate(1-) + CO(2)  (intracellular)
   KEGG R07406

10. ATP:pyridoxal 5'-phosphotransferase (MNXR4534_i), EC 2.7.1.35
   H(+) + pyridoxamine 5'-phosphate(1-) + ADP <=> ATP + pyridoxaminium(1+)  (intracellular)
   KEGG R02493

11. O-Phospho-4-hydroxy-L-threonine phospho-lyase (adding water) (MNXR239_i), EC 4.2.3.1
   H2O + 4-(phosphonooxy)-L-threonine <=> 4-hydroxy-L-threonine + phosphate  (intracellular)
   Genes: KKY_502
   KEGG R05086

12. NAD-dependent threonine 4-phosphate dehydrogenase (MNXR56517_i), EC 1.1.1.262
   2 H(+) + NADH(2-) + (2S)-2-amino-3-oxo-4-(phosphonatooxy)butanoate <=> 4-(phosphonooxy)-L-threonine + NAD(+)  (intracellular)
   Genes: KKY_1023 or KKY_2639
   KEGG R05681

13. 4-phospho-D-erythronate:NAD+ 2-oxidoreductase (MNXR4160_i), EC 1.1.1.290
   H(+) + NADH(2-) + (R)-3-hydroxy-2-oxo-4-(phosphonatoooxy)butanoate <=> 4-O-phosphonato-D-erythronate(3-) + NAD(+)  (intracellular)
   Genes: MetaCyc_GJXT_2427_MONOMER
   KEGG R04210

14. D-erythrose 4-phosphate:NAD+ oxidoreductase (MNXR1822_i), EC 1.2.1.72
   H2O + D-erythrose 4-phosphate(2-) + NAD(+) <=> 2 H(+) + NADH(2-) + 4-O-phosphonato-D-erythronate(3-)  (intracellular)
   Genes: MetaCyc_GJXT_2465_MONOMER
   KEGG R01825

15. O-Phospho-4-hydroxy-L-threonine:2-oxoglutarate aminotransferase (MNXR32039_i), EC 2.6.1.52
   2-oxoglutarate + 4-(phosphonooxy)-L-threonine <=> (R)-3-hydroxy-2-oxo-4-(phosphonatoooxy)butanoate + L-glutamate  (intracellular)
   Genes: KKY_2434 or MetaCyc_GJXT_2429_MONOMER
   KEGG R05085

Genes: KKY_598, MetaCyc_GJXT_597_MONOMER, MetaCyc_GJXT_2295_MONOMER, KKY_502, KKY_1023, KKY_2639, KKY_2434, MetaCyc_GJXT_2429_MONOMER, KKY_1934, MetaCyc_GJXT_1929_MONOMER, MetaCyc_GJXT_2427_MONOMER, MetaCyc_GJXT_2465_MONOMER